A KEGG organism pathway
Organism: Methanothermobacter sp. MT-2 (Prokaryotes > Archaea > Methanobacteriota > Methanothermobacter)
Derived from the reference map by orthology, which does not show that the pathway is active here.

## Genes
* METMT2_r0003: 16S ribosomal RNA [K01977]
* METMT2_r0002: 23S ribosomal RNA [K01980]
* METMT2_r0001: 5S ribosomal RNA [K01985]
* METMT2_0138: 30S ribosomal protein S3Ae [K02984]
* METMT2_0264: 30S ribosomal protein S4e [K02987]
* METMT2_0706: 30S ribosomal protein S6e [K02991]
* METMT2_0894: 30S ribosomal protein S8e [K02995]
* METMT2_0869: 30S ribosomal protein S17e [K02962]
* METMT2_1456: 30S ribosomal protein S19e [K02966]
* METMT2_0713: 30S ribosomal protein S24e [K02974]
* METMT2_1300: 30S ribosomal protein S27e [K02978]
* METMT2_0714: 30S ribosomal protein S27ae [K02977]
* METMT2_0702: ribosomal protein S28e [K02979]
* METMT2_0292: 30S ribosomal protein S2P [K02967]
* METMT2_0257: 30S ribosomal protein S3P [K02982]
* METMT2_0283: 30S ribosomal protein S4p [K02986]
* METMT2_0272: 30S ribosomal protein S5P [K02988]
* METMT2_1077: 30S ribosomal protein S7P [K02992]
* METMT2_0267: 30S ribosomal protein S8P [K02994]
* METMT2_0288: 30S ribosomal protein S9P [K02996]
* METMT2_1080: 30S ribosomal protein S10P [K02946]
* METMT2_0284: 30S ribosomal protein S11P [K02948]
* METMT2_1076: 30S ribosomal protein S12P [K02950]
* METMT2_0282: 30S ribosomal protein S13p [K02952]
* METMT2_0266: 30S ribosomal protein S14P [K02954]
* METMT2_0083: 30S ribosomal protein S15P [K02956]
* METMT2_0261: 30S ribosomal protein S17P [K02961]
* METMT2_0255: 30S ribosomal protein S19P [K02965]
* METMT2_0252: 50S ribosomal protein L1e [K02930]
* METMT2_0701: 50S ribosomal protein L7Ae [K02936]
* METMT2_1138: 50S ribosomal protein L10e [K02866]
* METMT2_0280: 50S ribosomal protein L14e [K02875]
* METMT2_0354: 50S ribosomal protein L15e [K02877]
* METMT2_0286: 50S ribosomal protein L18e [K02883]
* METMT2_1450: 50S ribosomal protein L18Ae [K02944]
* METMT2_0270: 50S ribosomal protein L19e [K02885]
* METMT2_1315: 50S ribosomal protein L21e [K02889]
* METMT2_0703: 50S ribosomal protein L24e [K02896]
* METMT2_1074: 50S ribosomal protein L30e [K02908]
* METMT2_1452: 50S ribosomal protein L31 [K02910]
* METMT2_0269: 50S ribosomal protein L32e [K02912]
* METMT2_0278: 50S ribosomal protein L34E [K02915]
* METMT2_0363: 50S ribosomal protein L37Ae [K02921]
* METMT2_1453: 50S ribosomal protein L39e [K02924]
* METMT2_0830: 50S ribosomal protein L40E [K02927]
* METMT2_1301: 50S ribosomal protein L44E [K02929]
* METMT2_1510: 50S ribosomal protein L1P [K02863]
* METMT2_0254: 50S ribosomal protein L2P [K02886]
* METMT2_0251: 50S ribosomal protein L3P [K02906]
* METMT2_0265: 50S ribosomal protein L5P [K02931]
* METMT2_0268: 50S ribosomal protein L6P [K02933]
* METMT2_1511: 50S ribosomal protein L10P [K02864]
* METMT2_1509: 50S ribosomal protein L11P [K02867]
* METMT2_1512: 50S ribosomal protein L12P [K02869]
* METMT2_0287: 50S ribosomal protein L13P [K02871]
* METMT2_0262: 50S ribosomal protein L14P [K02874]
* METMT2_0274: 50S ribosomal protein L15P [K02876]
* METMT2_0271: 50S ribosomal protein L18P [K02881]
* METMT2_0256: 50S ribosomal protein L22P [K02890]
* METMT2_0253: 50S ribosomal protein L23P [K02892]
* METMT2_0263: 50S ribosomal protein L24P [K02895]
* METMT2_0258: 50S ribosomal protein L29P [K02904]
* METMT2_0273: 50S ribosomal protein L30 [K02907]

The pathway described above: Ribosome - Methanothermobacter sp. MT-2
KEGG pathway metz03010
Class: Genetic Information Processing > Translation
